A KEGG organism pathway
Organism: Streptomyces lydicus 103 (Prokaryotes > Bacteria > Actinomycetota > Streptomyces)
Projected from a reference pathway through KEGG orthologs, so not all of it need apply to this organism.
Only part of this genome's gene assignments is listed here. (part 2 of 2)

## Further reactions
  Succinate semialdehyde <=> Succinate. Succinate semialdehyde + NAD+ + H2O <=> Succinate + NADH + H+ (R00713, EC 1.2.1.16). Catalysed by succinate-semialdehyde dehydrogenase / glutarate-semialdehyde dehydrogenase: SL103_23350, gabD2.
  Succinate semialdehyde <=> Succinate. Succinate semialdehyde + NADP+ + H2O <=> Succinate + NADPH + H+ (R00714, EC 1.2.1.16, 1.2.1.79). Catalysed by succinate-semialdehyde dehydrogenase / glutarate-semialdehyde dehydrogenase: SL103_23350, gabD2.
  (S)-3-Hydroxybutanoyl-CoA <=> Acetoacetyl-CoA. (S)-3-Hydroxybutanoyl-CoA + NADP+ <=> Acetoacetyl-CoA + NADPH + H+ (R01976, EC 1.1.1.157). Catalysed by 3-hydroxybutyryl-CoA dehydrogenase: SL103_00250, SL103_11550, SL103_24350, SL103_29015.
  Oxaloacetate <=> Phosphoenolpyruvate. GTP + Oxaloacetate <=> GDP + Phosphoenolpyruvate + CO2 (R00431, EC 4.1.1.32). Catalysed by phosphoenolpyruvate carboxykinase (GTP): SL103_30820.
  Oxaloacetate <=> Phosphoenolpyruvate. ITP + Oxaloacetate <=> IDP + Phosphoenolpyruvate + CO2 (R00726, EC 4.1.1.32). Catalysed by phosphoenolpyruvate carboxykinase (GTP): SL103_30820.
  L-Glutamate <=> L-Glutamine. 2 L-Glutamate + NADP+ <=> L-Glutamine + 2-Oxoglutarate + NADPH + H+ (R00114, EC 1.4.1.13). Catalysed by glutamate synthase (NADPH) large chain: SL103_09155; glutamate synthase (NADPH) small chain: gltD.
  L-Glutamate <=> 2-Oxoglutarate. L-Glutamate + NAD+ + H2O <=> 2-Oxoglutarate + Ammonia + NADH + H+ (R00243, EC 1.4.1.2, 1.4.1.3). Catalysed by glutamate dehydrogenase (NAD(P)+): SL103_18455; glutamate dehydrogenase: SL103_04365.
  2-Oxoglutarate <=> Succinyl-CoA. 2-Oxoglutarate + CoA + NAD+ <=> Succinyl-CoA + CO2 + NADH + H+ (R08549, EC 1.2.1.105). Catalysed by dihydrolipoyl dehydrogenase: SL103_08380; multifunctional 2-oxoglutarate metabolism enzyme: kgd (SL103_29315).
  L-Glutamate <=> 4-Aminobutanoate. L-Glutamate <=> 4-Aminobutanoate + CO2 (R00261, EC 4.1.1.15). Catalysed by glutamate decarboxylase: SL103_33455.
  4-Aminobutanoate <=> Succinate semialdehyde. 4-Aminobutanoate + 2-Oxoglutarate <=> Succinate semialdehyde + L-Glutamate (R01648, EC 2.6.1.19). Catalysed by 4-aminobutyrate aminotransferase: SL103_24485; 4-aminobutyrate aminotransferase / (S)-3-amino-2-methylpropionate transaminase / 5-aminovalerate transaminase: SL103_27650.
  L-Glutamate <=> L-Glutamyl-tRNA(Glu). tRNA(Glu) + L-Glutamate + ATP <=> L-Glutamyl-tRNA(Glu) + Diphosphate + AMP (R05578, EC 6.1.1.17). Catalysed by glutamyl-tRNA synthetase: SL103_28125.
  L-Glutamyl-tRNA(Glu) <=> (S)-4-Amino-5-oxopentanoate. L-Glutamyl-tRNA(Glu) + NADPH + H+ <=> (S)-4-Amino-5-oxopentanoate + tRNA(Glu) + NADP+ (R04109, EC 1.2.1.70). Catalysed by glutamyl-tRNA reductase: SL103_01505.
  (S)-4-Amino-5-oxopentanoate <=> 5-Aminolevulinate. 5-Aminolevulinate <=> (S)-4-Amino-5-oxopentanoate (R02272, EC 5.4.3.8). Catalysed by glutamate-1-semialdehyde 2,1-aminomutase: SL103_01610.
  5-Aminolevulinate <=> Porphobilinogen. 2 5-Aminolevulinate <=> Porphobilinogen + 2 H2O (R00036, EC 4.2.1.24). Catalysed by porphobilinogen synthase: SL103_01520.
  Porphobilinogen <=> Hydroxymethylbilane. 4 Porphobilinogen + H2O <=> Hydroxymethylbilane + 4 Ammonia (R00084, EC 2.5.1.61). Catalysed by hydroxymethylbilane synthase: SL103_01510, SL103_17805.
  Hydroxymethylbilane <=> Uroporphyrinogen III. Hydroxymethylbilane <=> Uroporphyrinogen III + H2O (R03165, EC 4.2.1.75). Catalysed by uroporphyrinogen-III synthase: SL103_04540; uroporphyrinogen III methyltransferase / synthase: SL103_01515.
  Uroporphyrinogen III <=> Precorrin 2. 2 S-Adenosyl-L-methionine + Uroporphyrinogen III <=> 2 S-Adenosyl-L-homocysteine + Precorrin 2 (R03194, EC 2.1.1.107). Catalysed by uroporphyrin-III C-methyltransferase / precorrin-2 dehydrogenase / sirohydrochlorin ferrochelatase: SL103_11740; uroporphyrinogen III methyltransferase / synthase: SL103_01515.
  Precorrin 2 <=> Sirohydrochlorin. Precorrin 2 + NAD+ <=> Sirohydrochlorin + NADH + H+ (R03947, EC 1.3.1.76). Catalysed by uroporphyrin-III C-methyltransferase / precorrin-2 dehydrogenase / sirohydrochlorin ferrochelatase: SL103_11740.
  3-Phospho-D-glycerate <=> 3-Phosphonooxypyruvate. 3-Phospho-D-glycerate + NAD+ <=> 3-Phosphonooxypyruvate + NADH + H+ (R01513, EC 1.1.1.95). Catalysed by D-3-phosphoglycerate dehydrogenase / 2-oxoglutarate reductase: SL103_23020, SL103_28295.
  D-Fructose 6-phosphate <=> D-Erythrose 4-phosphate. D-Fructose 6-phosphate + Orthophosphate <=> Acetyl phosphate + D-Erythrose 4-phosphate + H2O (R00761, EC 4.1.2.22). Catalysed by xylulose-5-phosphate/fructose-6-phosphate phosphoketolase: SL103_13290.
  D-Fructose 6-phosphate <=> D-Fructose 1,6-bisphosphate. Diphosphate + D-Fructose 6-phosphate <=> Orthophosphate + D-Fructose 1,6-bisphosphate (R00764, EC 2.7.1.90). Catalysed by ATP-dependent phosphofructokinase / diphosphate-dependent phosphofructokinase: SL103_08670, SL103_20635, SL103_28805.
  D-Ribose 5-phosphate <=> 5-Phospho-alpha-D-ribose 1-diphosphate. ATP + D-Ribose 5-phosphate <=> AMP + 5-Phospho-alpha-D-ribose 1-diphosphate (R01049, EC 2.7.6.1). Catalysed by ribose-phosphate pyrophosphokinase: SL103_03670.
  Hydrogen sulfide + O-Acetyl-L-serine <=> Acetate + L-Cysteine. O-Acetyl-L-serine + Hydrogen sulfide <=> L-Cysteine + Acetate (R00897, EC 2.5.1.47). Catalysed by cysteine synthase: SL103_12850.
  L-Serine <=> 5,10-Methylenetetrahydromethanopterin. L-Serine + 5,6,7,8-Tetrahydromethanopterin <=> 5,10-Methylenetetrahydromethanopterin + Glycine + H2O (R09099, EC 2.1.2.1). Catalysed by glycine hydroxymethyltransferase: SL103_28565, SL103_29110, glyA.
  2-Phospho-D-glycerate <=> 3-Phospho-D-glycerate (R01518, EC 5.4.2.11). Catalysed by 2,3-bisphosphoglycerate-dependent phosphoglycerate mutase: SL103_32510.
  alpha-D-Glucose 6-phosphate <=> beta-D-Fructose 6-phosphate (R02740, EC 5.3.1.9). Catalysed by glucose-6-phosphate isomerase: SL103_09580.
  Homogentisate <=> 4-Maleylacetoacetate. Homogentisate + Oxygen <=> 4-Maleylacetoacetate (R02519, EC 1.13.11.5). Catalysed by homogentisate 1,2-dioxygenase: SL103_10800.
  2,5-Dihydroxybenzoate <=> Maleylpyruvate. 2,5-Dihydroxybenzoate + Oxygen <=> Maleylpyruvate (R02656, EC 1.13.11.4). Catalysed by gentisate 1,2-dioxygenase: SL103_05025.
  Maleylpyruvate <=> 3-Fumarylpyruvate (R03868, EC 5.2.1.4). Catalysed by maleylpyruvate isomerase: SL103_09475, SL103_13440, SL103_15955, SL103_17665.
  4-Hydroxybenzoate <=> Phenol. 4-Hydroxybenzoate <=> Phenol + CO2 (R01238, EC 4.1.1.61). Catalysed by flavin prenyltransferase: SL103_00950, SL103_01680, SL103_19940; vanillate/4-hydroxybenzoate decarboxylase subunit D: SL103_19930.
  3,4-Dihydroxybenzoate <=> 3-Carboxy-cis,cis-muconate. 3,4-Dihydroxybenzoate + Oxygen <=> 3-Carboxy-cis,cis-muconate (R01631, EC 1.13.11.3). Catalysed by protocatechuate 3,4-dioxygenase, alpha subunit: SL103_25680; protocatechuate 3,4-dioxygenase, beta subunit: SL103_25685.
  Formate <=> CO2. Formate + NAD+ <=> H+ + CO2 + NADH (R00519, EC 1.17.1.9). Catalysed by formate dehydrogenase major subunit: SL103_21890; formate dehydrogenase iron-sulfur subunit: SL103_21895; formate dehydrogenase subunit gamma: SL103_11000.
  4-Hydroxybenzoate <=> 3,4-Dihydroxybenzoate. 4-Hydroxybenzoate + Oxygen + NADPH + H+ <=> 3,4-Dihydroxybenzoate + NADP+ + H2O (R01298, EC 1.14.13.2). Catalysed by p-hydroxybenzoate 3-monooxygenase: SL103_12990, SL103_25665.
  2,3-Dihydroxybenzoate <=> Catechol. 2,3-Dihydroxybenzoate <=> Catechol + CO2 (R00821, EC 4.1.1.46). Catalysed by 2,3-dihydroxybenzoate decarboxylase: SL103_12195.
  Formaldehyde <=> Formate. Formaldehyde + NAD+ + H2O <=> Formate + NADH + H+ (R00604, EC 1.2.1.46). Catalysed by glutathione-independent formaldehyde dehydrogenase: SL103_16900.
  S-(Hydroxymethyl)glutathione <=> S-Formylglutathione. S-(Hydroxymethyl)glutathione + NAD+ <=> S-Formylglutathione + NADH + H+ (R06983, EC 1.1.1.284). Catalysed by S-(hydroxymethyl)glutathione dehydrogenase / alcohol dehydrogenase: SL103_07695, SL103_10825.
  D-Gluconic acid <=> 6-Phospho-D-gluconate. ATP + D-Gluconic acid <=> ADP + 6-Phospho-D-gluconate (R01737, EC 2.7.1.12). Catalysed by gluconokinase: SL103_31320.
  L-Aspartate 4-semialdehyde <=> (2S,4S)-4-Hydroxy-2,3,4,5-tetrahydrodipicolinate. L-Aspartate 4-semialdehyde + Pyruvate <=> (2S,4S)-4-Hydroxy-2,3,4,5-tetrahydrodipicolinate + H2O (R10147, EC 4.3.3.7). Catalysed by 4-hydroxy-tetrahydrodipicolinate synthase: SL103_07895, SL103_09695, SL103_27395.
  L-2,4-Diaminobutanoate <=> 1,3-Diaminopropane. L-2,4-Diaminobutanoate <=> 1,3-Diaminopropane + CO2 (R07650, EC 4.1.1.86). Catalysed by L-2,4-diaminobutyrate decarboxylase: SL103_09245, SL103_10280.
  Ectoine <=> 5-Hydroxyectoine. Ectoine + 2-Oxoglutarate + Oxygen <=> 5-Hydroxyectoine + Succinate + CO2 (R08050, EC 1.14.11.55). Catalysed by ectoine hydroxylase: SL103_09830.
  3-Hydroxypimeloyl-CoA <=> 3-Oxopimeloyl-CoA. 3-Hydroxypimeloyl-CoA + NAD+ <=> 3-Oxopimeloyl-CoA + NADH + H+ (R05305, EC 1.1.1.35). Catalysed by 3-hydroxyacyl-CoA dehydrogenase / enoyl-CoA hydratase / 3-hydroxybutyryl-CoA epimerase: SL103_23785.
  3-Oxopimeloyl-CoA <=> Glutaryl-CoA. 3-Oxopimeloyl-CoA + CoA <=> Glutaryl-CoA + Acetyl-CoA (R05586, EC 2.3.1.16). Catalysed by acetyl-CoA acyltransferase: SL103_07530, SL103_15010, SL103_07640, SL103_26170.
  Xanthine <=> Urate. Xanthine + NAD+ + H2O <=> Urate + NADH + H+ (R02103, EC 1.17.1.4). Catalysed by xanthine dehydrogenase YagR molybdenum-binding subunit: SL103_22185, SL103_25600; xanthine dehydrogenase YagS FAD-binding subunit: SL103_22190, SL103_25605; xanthine dehydrogenase YagT iron-sulfur-binding subunit: SL103_22195, SL103_25610.
  Urate <=> 5-Hydroxyisourate. Urate + Oxygen + H2O <=> 5-Hydroxyisourate + Hydrogen peroxide (R02106, EC 1.7.3.3). Catalysed by urate oxidase: SL103_25185.
  5-Hydroxyisourate <=> 5-Hydroxy-2-oxo-4-ureido-2,5-dihydro-1H-imidazole-5-carboxylate. 5-Hydroxyisourate + H2O <=> 5-Hydroxy-2-oxo-4-ureido-2,5-dihydro-1H-imidazole-5-carboxylate (R06601, EC 3.5.2.17). Catalysed by 5-hydroxyisourate hydrolase: SL103_25190.
  5-Hydroxy-2-oxo-4-ureido-2,5-dihydro-1H-imidazole-5-carboxylate <=> (S)-Allantoin. 5-Hydroxy-2-oxo-4-ureido-2,5-dihydro-1H-imidazole-5-carboxylate <=> (S)-Allantoin + CO2 (R06604, EC 4.1.1.97). Catalysed by 2-oxo-4-hydroxy-4-carboxy-5-ureidoimidazoline decarboxylase: SL103_25195, SL103_31360.
  (S)-Allantoin <=> Allantoate. (S)-Allantoin + H2O <=> Allantoate (R02425, EC 3.5.2.5). Catalysed by allantoinase: SL103_25110.
  Allantoate <=> (S)-Ureidoglycolate + Urea. Allantoate + H2O <=> (S)-Ureidoglycolate + Urea (R02422, EC 3.5.3.4). Catalysed by allantoicase: SL103_05880, SL103_25105.
  Urea <=> HCO3- + Ammonia. Urea + 2 H2O <=> HCO3- + 2 Ammonia (R13420, EC 3.5.1.5). Catalysed by urease subunit alpha: SL103_20715, SL103_28230; urease subunit beta: SL103_20720; urease subunit gamma: SL103_20725; urease subunit gamma/beta: SL103_28235.
  Ammonia <=> L-Glutamine. ATP + L-Glutamate + Ammonia <=> ADP + Orthophosphate + L-Glutamine (R00253, EC 6.3.1.2). Catalysed by glutamine synthetase: SL103_08015, SL103_08185, SL103_08300, SL103_11445, SL103_23410.
  (S)-Allantoin <=> (R)(-)-Allantoin (R03925, EC 5.1.99.3). Catalysed by allantoin racemase: SL103_25120.
  1,3,7-Trimethyluric acid <=> 3,6,8-Trimethylallantoin. 1,3,7-Trimethyluric acid + Oxygen + 2 H2O <=> 3,6,8-Trimethylallantoin + CO2 + Hydrogen peroxide (R07981, EC 1.7.3.3). Catalysed by urate oxidase: SL103_25185.
  Acrylic acid <=> Acrylamide. Acrylic acid + Ammonia <=> Acrylamide + H2O (R05551, EC 3.5.1.4). Catalysed by amidase: SL103_10865, SL103_17575, SL103_23825, SL103_24510, SL103_27080.
  O-Succinyl-L-homoserine + Hydrogen sulfide <=> L-Homocysteine + Succinate (R01288, EC 2.5.1.48). Catalysed by cystathionine gamma-synthase: SL103_30920.
  Hydrogen sulfide <=> Polysulfide. n Hydrogen sulfide + n Quinone <=> Polysulfide + n Hydroquinone (R10152, EC 1.8.5.4). Catalysed by sulfide:quinone oxidoreductase: SL103_03275.
  Thiosulfate <=> Sulfite. Thiosulfate + Cyanide ion <=> Sulfite + Thiocyanate (R01931, EC 2.8.1.1). Catalysed by thiosulfate/3-mercaptopyruvate sulfurtransferase: SL103_26850, SL103_32710.
  D-Glucose 1-phosphate <=> UDP-glucose. UTP + D-Glucose 1-phosphate <=> Diphosphate + UDP-glucose (R00289, EC 2.7.7.9). Catalysed by UTP--glucose-1-phosphate uridylyltransferase: SL103_03345.
  UDP-glucose <=> UDP-glucuronate. UDP-glucose + H2O + 2 NAD+ <=> UDP-glucuronate + 2 NADH + 2 H+ (R00286, EC 1.1.1.22). Catalysed by UDPglucose 6-dehydrogenase: SL103_04090.
  O-Phospho-L-serine <=> L-Serine. O-Phospho-L-serine + H2O <=> L-Serine + Orthophosphate (R00582, EC 3.1.3.3). Catalysed by phosphoserine phosphatase: SL103_10145, SL103_35415.
  (R)-Lactate <=> Pyruvate. (R)-Lactate + NAD+ <=> Pyruvate + NADH + H+ (R00704, EC 1.1.1.28). Catalysed by D-lactate dehydrogenase: SL103_08675.
  Ethanol <=> Acetaldehyde. Ethanol + NADP+ <=> Acetaldehyde + NADPH + H+ (R00746, EC 1.1.1.2). Catalysed by alcohol dehydrogenase (NADP+): SL103_34565.
  Ethanol <=> Acetaldehyde. Ethanol + NAD+ <=> Acetaldehyde + NADH + H+ (R00754, EC 1.1.1.1). Catalysed by S-(hydroxymethyl)glutathione dehydrogenase / alcohol dehydrogenase: SL103_07695, SL103_10825; alcohol dehydrogenase, propanol-preferring: SL103_15175.
  D-Fructose 1-phosphate <=> Glycerone phosphate. D-Fructose 1-phosphate <=> Glycerone phosphate + D-Glyceraldehyde (R02568, EC 4.1.2.13). Catalysed by fructose-bisphosphate aldolase, class II: SL103_01075, SL103_23845.
  alpha-D-Glucose <=> beta-D-Glucose (R01602, EC 5.1.3.3). Catalysed by aldose 1-epimerase: SL103_01065, SL103_06935, SL103_15700.
  beta-D-Glucose <=> D-Glucono-1,5-lactone. beta-D-Glucose + NAD+ <=> D-Glucono-1,5-lactone + NADH + H+ (R01520, EC 1.1.1.47). Catalysed by glucose 1-dehydrogenase: SL103_02975.
  beta-D-Glucose <=> D-Glucono-1,5-lactone. beta-D-Glucose + NADP+ <=> D-Glucono-1,5-lactone + NADPH + H+ (R01521, EC 1.1.1.47). Catalysed by glucose 1-dehydrogenase: SL103_02975.
  beta-D-Glucose <=> beta-D-Glucose 6-phosphate. ATP + beta-D-Glucose <=> ADP + beta-D-Glucose 6-phosphate (R01600, EC 2.7.1.2). Catalysed by glucokinase: SL103_08635, SL103_12735, SL103_25020, SL103_32295.
  beta-D-Glucose <=> beta-D-Glucose 6-phosphate. Polyphosphate + beta-D-Glucose <=> Polyphosphate + beta-D-Glucose 6-phosphate (R02187, EC 2.7.1.63). Catalysed by polyphosphate glucokinase: SL103_30475.
  alpha-D-Glucose <=> alpha-D-Glucose 6-phosphate. ATP + alpha-D-Glucose <=> ADP + alpha-D-Glucose 6-phosphate (R01786, EC 2.7.1.2). Catalysed by glucokinase: SL103_08635, SL103_12735, SL103_25020, SL103_32295.
  alpha-D-Glucose <=> alpha-D-Glucose 6-phosphate. Polyphosphate + alpha-D-Glucose <=> Polyphosphate + alpha-D-Glucose 6-phosphate (R02189, EC 2.7.1.63). Catalysed by polyphosphate glucokinase: SL103_30475.
  Butanal <=> Butanoyl-CoA. Butanal + CoA + NAD+ <=> Butanoyl-CoA + NADH + H+ (R01172, EC 1.2.1.10). Catalysed by acetaldehyde dehydrogenase: SL103_24890.
  Butanoyl-CoA <=> Crotonoyl-CoA. Butanoyl-CoA + NADP+ <=> Crotonoyl-CoA + NADPH + H+ (R09738, EC 1.3.1.86). Catalysed by crotonyl-CoA reductase: SL103_24360.
  myo-Inositol <=> 2,4,6/3,5-Pentahydroxycyclohexanone. myo-Inositol + NAD+ <=> 2,4,6/3,5-Pentahydroxycyclohexanone + NADH + H+ (R01183, EC 1.1.1.18). Catalysed by myo-inositol 2-dehydrogenase / D-chiro-inositol 1-dehydrogenase: SL103_05555, SL103_05585.
  Benzoyl phosphate <=> Benzoate. Benzoyl phosphate + H2O <=> Benzoate + Orthophosphate (R01421, EC 3.6.1.7). Catalysed by acylphosphatase: SL103_10715, SL103_27955.
  Cholesterol <=> Cholest-4-en-3-one. Cholesterol + Oxygen <=> Cholest-4-en-3-one + Hydrogen peroxide (R01459, EC 1.1.3.6). Catalysed by cholesterol oxidase: SL103_31830.
  Delta4-Dafachronic acid <=> (25S)-3-Oxocholest-4-en-26-oyl-CoA. ATP + Delta4-Dafachronic acid + CoA <=> AMP + Diphosphate + (25S)-3-Oxocholest-4-en-26-oyl-CoA (R10770, EC 6.2.1.42). Catalysed by 3-oxocholest-4-en-26-oate---CoA ligase: SL103_13405.
  (25R)-3-Oxocholest-4-en-26-oate <=> (25R)-3-Oxocholest-4-en-26-oyl-CoA. (25R)-3-Oxocholest-4-en-26-oate + ATP + CoA <=> (25R)-3-Oxocholest-4-en-26-oyl-CoA + AMP + Diphosphate (R13461, EC 6.2.1.42). Catalysed by 3-oxocholest-4-en-26-oate---CoA ligase: SL103_13405.
  Pyridoxine <=> Pyridoxal. Pyridoxine + NADP+ <=> Pyridoxal + NADPH + H+ (R01708, EC 1.1.1.65). Catalysed by pyridoxine 4-dehydrogenase: SL103_06710, SL103_20045.
  Pyridoxamine <=> Pyridoxal. Pyridoxamine + H2O + Oxygen <=> Pyridoxal + Ammonia + Hydrogen peroxide (R01710, EC 1.4.3.5). Catalysed by pyridoxamine 5'-phosphate oxidase: SL103_02655, SL103_31955.
  Pyridoxine <=> Pyridoxal. Pyridoxine + Oxygen <=> Pyridoxal + Hydrogen peroxide (R01711, EC 1.4.3.5). Catalysed by pyridoxamine 5'-phosphate oxidase: SL103_02655, SL103_31955.
  L-Homoserine <=> O-Phospho-L-homoserine. ATP + L-Homoserine <=> ADP + O-Phospho-L-homoserine (R01771, EC 2.7.1.39). Catalysed by homoserine kinase: SL103_29150.
  O-Phospho-L-homoserine <=> L-Threonine. O-Phospho-L-homoserine + H2O <=> L-Threonine + Orthophosphate (R01466, EC 4.2.3.1). Catalysed by threonine synthase: SL103_29155, SL103_32260.
  L-Threonine <=> Glycine. L-Threonine <=> Glycine + Acetaldehyde (R00751, EC 4.1.2.48). Catalysed by threonine aldolase: SL103_12675.
  L-Homoserine <=> L-Aspartate 4-semialdehyde. L-Homoserine + NAD+ <=> L-Aspartate 4-semialdehyde + NADH + H+ (R01773, EC 1.1.1.3). Catalysed by homoserine dehydrogenase: SL103_29160.
  L-Homoserine <=> L-Aspartate 4-semialdehyde. L-Homoserine + NADP+ <=> L-Aspartate 4-semialdehyde + NADPH + H+ (R01775, EC 1.1.1.3). Catalysed by homoserine dehydrogenase: SL103_29160.
  3-[(3aS,4S,7aS)-7a-Methyl-1,5-dioxo-octahydro-1H-inden-4-yl]propanoate <=> 3-[(3aS,4S,7aS)-7a-Methyl-1,5-dioxo-octahydro-1H-inden-4-yl]propanoyl-CoA. ATP + 3-[(3aS,4S,7aS)-7a-Methyl-1,5-dioxo-octahydro-1H-inden-4-yl]propanoate + CoA <=> AMP + Diphosphate + 3-[(3aS,4S,7aS)-7a-Methyl-1,5-dioxo-octahydro-1H-inden-4-yl]propanoyl-CoA (R10769, EC 6.2.1.41). Catalysed by HIP---CoA ligase: SL103_02730.
  N-Succinyl-LL-2,6-diaminoheptanedioate <=> LL-2,6-Diaminoheptanedioate. N-Succinyl-LL-2,6-diaminoheptanedioate + H2O <=> Succinate + LL-2,6-Diaminoheptanedioate (R02734, EC 3.5.1.18). Catalysed by succinyl-diaminopimelate desuccinylase: SL103_30145.
  LL-2,6-Diaminoheptanedioate <=> meso-2,6-Diaminoheptanedioate (R02735, EC 5.1.1.7). Catalysed by diaminopimelate epimerase: SL103_27170.
  meso-2,6-Diaminoheptanedioate <=> L-Lysine. meso-2,6-Diaminoheptanedioate <=> L-Lysine + CO2 (R00451, EC 4.1.1.20). Catalysed by diaminopimelate decarboxylase: SL103_00755, SL103_03960, SL103_14650, SL103_29165, SL103_35210.
  L-Fuculose 1-phosphate <=> (S)-Lactaldehyde + Glycerone phosphate. L-Fuculose 1-phosphate <=> Glycerone phosphate + (S)-Lactaldehyde (R02262, EC 4.1.2.17). Catalysed by L-fuculose-phosphate aldolase: SL103_09930.
  D-Fructose <=> D-Fructose 1-phosphate. Protein N(pi)-phospho-L-histidine + D-Fructose <=> Protein histidine + D-Fructose 1-phosphate (R03232, EC 2.7.1.202). Catalysed by fructose PTS system EIIBC or EIIC component: SL103_03200.
  2-Carboxy-2,5-dihydro-5-oxofuran-2-acetate <=> 3-Carboxy-cis,cis-muconate (R03307, EC 5.5.1.2). Catalysed by 3-carboxy-cis,cis-muconate cycloisomerase: SL103_25675.
  2-Carboxy-2,5-dihydro-5-oxofuran-2-acetate <=> 2-Oxo-2,3-dihydrofuran-5-acetate. 2-Carboxy-2,5-dihydro-5-oxofuran-2-acetate <=> 2-Oxo-2,3-dihydrofuran-5-acetate + CO2 (R03470, EC 4.1.1.44). Catalysed by 4-carboxymuconolactone decarboxylase: SL103_08235; 3-oxoadipate enol-lactonase / 4-carboxymuconolactone decarboxylase: SL103_24635, SL103_25670.
  D-Allose 6-phosphate <=> D-Allulose 6-phosphate (R09030, EC 5.3.1.6). Catalysed by ribose 5-phosphate isomerase B: SL103_05945.
  3-Hydroxy-3-(4-methylpent-3-en-1-yl)glutaryl-CoA <=> 7-Methyl-3-oxo-6-octenoyl-CoA. 3-Hydroxy-3-(4-methylpent-3-en-1-yl)glutaryl-CoA <=> 7-Methyl-3-oxo-6-octenoyl-CoA + Acetate (R08090, EC 4.1.3.4). Catalysed by hydroxymethylglutaryl-CoA lyase: SL103_05395.
  7-Methyl-3-oxo-6-octenoyl-CoA <=> 5-Methylhex-4-enoyl-CoA + Acetyl-CoA. 7-Methyl-3-oxo-6-octenoyl-CoA + CoA <=> 5-Methylhex-4-enoyl-CoA + Acetyl-CoA (R08091, EC 2.3.1.16). Catalysed by acetyl-CoA acyltransferase: SL103_07530, SL103_15010, SL103_07640, SL103_26170.
  (2E)-5-Methylhexa-2,4-dienoyl-CoA <=> 3-Hydroxy-5-methylhex-4-enoyl-CoA. (2E)-5-Methylhexa-2,4-dienoyl-CoA + H2O <=> 3-Hydroxy-5-methylhex-4-enoyl-CoA (R08093, EC 4.2.1.17). Catalysed by enoyl-CoA hydratase: SL103_28665; 3-hydroxyacyl-CoA dehydrogenase / enoyl-CoA hydratase / 3-hydroxybutyryl-CoA epimerase: SL103_23785.
  3-Hydroxy-5-methylhex-4-enoyl-CoA <=> 5-Methyl-3-oxo-4-hexenoyl-CoA. 3-Hydroxy-5-methylhex-4-enoyl-CoA + NAD+ <=> 5-Methyl-3-oxo-4-hexenoyl-CoA + NADH + H+ (R08094, EC 1.1.1.35). Catalysed by 3-hydroxyacyl-CoA dehydrogenase / enoyl-CoA hydratase / 3-hydroxybutyryl-CoA epimerase: SL103_23785.
  5-Methyl-3-oxo-4-hexenoyl-CoA <=> 3-Methylcrotonyl-CoA. 5-Methyl-3-oxo-4-hexenoyl-CoA + CoA <=> 3-Methylcrotonyl-CoA + Acetyl-CoA (R08095, EC 2.3.1.16). Catalysed by acetyl-CoA acyltransferase: SL103_07530, SL103_15010, SL103_07640, SL103_26170.
  O-Phospho-L-serine <=> 3-Phosphonooxypyruvate. O-Phospho-L-serine + 2-Oxoglutarate <=> 3-Phosphonooxypyruvate + L-Glutamate (R04173, EC 2.6.1.52). Catalysed by phosphoserine aminotransferase: SL103_32025.
  2,3,4,5-Tetrahydrodipicolinate <=> (2S,4S)-4-Hydroxy-2,3,4,5-tetrahydrodipicolinate. 2,3,4,5-Tetrahydrodipicolinate + NAD+ + H2O <=> (2S,4S)-4-Hydroxy-2,3,4,5-tetrahydrodipicolinate + NADH + H+ (R04198, EC 1.17.1.8). Catalysed by 4-hydroxy-tetrahydrodipicolinate reductase: SL103_27420.
  2,3,4,5-Tetrahydrodipicolinate <=> (2S,4S)-4-Hydroxy-2,3,4,5-tetrahydrodipicolinate. 2,3,4,5-Tetrahydrodipicolinate + NADP+ + H2O <=> (2S,4S)-4-Hydroxy-2,3,4,5-tetrahydrodipicolinate + NADPH + H+ (R04199, EC 1.17.1.8). Catalysed by 4-hydroxy-tetrahydrodipicolinate reductase: SL103_27420.
  2,3,4,5-Tetrahydrodipicolinate <=> N-Succinyl-2-L-amino-6-oxoheptanedioate. Succinyl-CoA + 2,3,4,5-Tetrahydrodipicolinate + H2O <=> CoA + N-Succinyl-2-L-amino-6-oxoheptanedioate (R04365, EC 2.3.1.117). Catalysed by 2,3,4,5-tetrahydropyridine-2,6-dicarboxylate N-succinyltransferase: SL103_09685.
  N-Succinyl-LL-2,6-diaminoheptanedioate <=> N-Succinyl-2-L-amino-6-oxoheptanedioate. N-Succinyl-LL-2,6-diaminoheptanedioate + 2-Oxoglutarate <=> N-Succinyl-2-L-amino-6-oxoheptanedioate + L-Glutamate (R04475, EC 2.6.1.17). Catalysed by acetylornithine/N-succinyldiaminopimelate aminotransferase: SL103_11635; N-succinyldiaminopimelate aminotransferase: SL103_01040.
  Parathion <=> Paraoxon. Parathion + [Reduced NADPH---hemoprotein reductase] + Oxygen <=> Paraoxon + [Oxidized NADPH---hemoprotein reductase] + Sulfur + H2O (R05259, EC 1.14.14.1). Catalysed by cytochrome P450 / NADPH-cytochrome P450 reductase: SL103_23185, SL103_24935.
  Chloroacetaldehyde <=> Chloroacetic acid. Chloroacetaldehyde + NAD+ + H2O <=> Chloroacetic acid + NADH + H+ (R05286, EC 1.2.1.3). Catalysed by aldehyde dehydrogenase (NAD+): SL103_07570, SL103_10820, SL103_31135, SL103_33470.
  Chloroacetic acid <=> Glycolate. Chloroacetic acid + H2O <=> Glycolate + Hydrochloric acid (R05287, EC 3.8.1.2). Catalysed by 2-haloacid dehalogenase: SL103_19395.
  trans-3-Chloro-2-propene-1-ol <=> trans-3-Chloroallyl aldehyde. trans-3-Chloro-2-propene-1-ol + NAD+ <=> trans-3-Chloroallyl aldehyde + NADH + H+ (R05233, EC 1.1.1.1). Catalysed by S-(hydroxymethyl)glutathione dehydrogenase / alcohol dehydrogenase: SL103_07695, SL103_10825; alcohol dehydrogenase, propanol-preferring: SL103_15175.
  trans-3-Chloroallyl aldehyde <=> trans-3-Chloroacrylic acid. trans-3-Chloroallyl aldehyde + H2O <=> trans-3-Chloroacrylic acid + 2 H+ (R05237, EC 1.2.1.3). Catalysed by aldehyde dehydrogenase (NAD+): SL103_07570, SL103_10820, SL103_31135, SL103_33470.
  cis-3-Chloro-2-propene-1-ol <=> cis-3-Chloroallyl aldehyde. cis-3-Chloro-2-propene-1-ol + NAD+ <=> cis-3-Chloroallyl aldehyde + NADH + H+ (R05234, EC 1.1.1.1). Catalysed by S-(hydroxymethyl)glutathione dehydrogenase / alcohol dehydrogenase: SL103_07695, SL103_10825; alcohol dehydrogenase, propanol-preferring: SL103_15175.
  cis-3-Chloroallyl aldehyde <=> cis-3-Chloroacrylic acid. cis-3-Chloroallyl aldehyde + H2O <=> cis-3-Chloroacrylic acid + 2 H+ (R05238, EC 1.2.1.3). Catalysed by aldehyde dehydrogenase (NAD+): SL103_07570, SL103_10820, SL103_31135, SL103_33470.
  Benzoylacetyl-CoA <=> Benzoyl-CoA. Benzoylacetyl-CoA + CoA <=> Benzoyl-CoA + Acetyl-CoA (R05506, EC 2.3.1.16). Catalysed by acetyl-CoA acyltransferase: SL103_07530, SL103_15010, SL103_07640, SL103_26170.
  Phenylpropanoate <=> cis-3-(Carboxy-ethyl)-3,5-cyclo-hexadiene-1,2-diol. Phenylpropanoate + Oxygen + NADH + H+ <=> cis-3-(Carboxy-ethyl)-3,5-cyclo-hexadiene-1,2-diol + NAD+ (R06782, EC 1.14.12.19). Catalysed by 3-phenylpropionate/trans-cinnamate dioxygenase ferredoxin reductase component: SL103_06765, SL103_08730; 3-phenylpropionate/trans-cinnamate dioxygenase ferredoxin component: SL103_09655, SL103_13615, SL103_14810.
  1-Hydroxymethylnaphthalene <=> 1-Naphthaldehyde. 1-Hydroxymethylnaphthalene + NAD+ <=> 1-Naphthaldehyde + NADH + H+ (R06917, EC 1.1.1.1). Catalysed by S-(hydroxymethyl)glutathione dehydrogenase / alcohol dehydrogenase: SL103_07695, SL103_10825; alcohol dehydrogenase, propanol-preferring: SL103_15175.
  (2-Naphthyl)methanol <=> 2-Naphthaldehyde. (2-Naphthyl)methanol + NAD+ <=> 2-Naphthaldehyde + NADH + H+ (R06927, EC 1.1.1.1). Catalysed by S-(hydroxymethyl)glutathione dehydrogenase / alcohol dehydrogenase: SL103_07695, SL103_10825; alcohol dehydrogenase, propanol-preferring: SL103_15175.
  2-Phenylacetamide <=> Phenylacetic acid. 2-Phenylacetamide + H2O <=> Phenylacetic acid + Ammonia (R02540, EC 3.5.1.4). Catalysed by amidase: SL103_10865, SL103_17575, SL103_23825, SL103_24510, SL103_27080.
  Benzamide <=> Benzoate. Benzamide + H2O <=> Benzoate + Ammonia (R05590, EC 3.5.1.4). Catalysed by amidase: SL103_10865, SL103_17575, SL103_23825, SL103_24510, SL103_27080.
  Trinitrotoluene <=> 4-Hydroxylamino-2,6-dinitrotoluene. Trinitrotoluene + 2 NADPH + 2 H+ <=> 4-Hydroxylamino-2,6-dinitrotoluene + 2 NADP+ + H2O (R08014, EC 1.-.-.-). Catalysed by N-ethylmaleimide reductase: SL103_09820, SL103_19980.
  2,4-Diamino-6-nitrotoluene <=> 2,4-Diamino-6-hydroxylaminotoluene (R08034, EC 1.12.99.6). Catalysed by hydrogenase large subunit: SL103_20480; hydrogenase small subunit: SL103_20485.
  Trinitrotoluene <=> 4-Hydroxylamino-2,6-dinitrotoluene. Trinitrotoluene + 2 NADH + 2 H+ <=> 4-Hydroxylamino-2,6-dinitrotoluene + 2 NAD+ + H2O (R08017, EC 1.-.-.-). Catalysed by N-ethylmaleimide reductase: SL103_09820, SL103_19980.
  Trinitrotoluene <=> 2-Hydroxylamino-4,6-dinitrotoluene. Trinitrotoluene + 2 NADH + 2 H+ <=> 2-Hydroxylamino-4,6-dinitrotoluene + 2 NAD+ + H2O (R08042, EC 1.-.-.-). Catalysed by N-ethylmaleimide reductase: SL103_09820, SL103_19980.
  L-Fucose <=> L-Fucono-1,5-lactone. L-Fucose + NAD+ <=> L-Fucono-1,5-lactone + NADH + H+ (R08926, EC 1.1.1.122). Catalysed by D-threo-aldose 1-dehydrogenase: SL103_11180.
  L-Fucono-1,5-lactone <=> L-Fuconate. L-Fucono-1,5-lactone + H2O <=> L-Fuconate (R10689, EC 3.1.1.120). Catalysed by L-fucono-1,5-lactonase: SL103_11185.
  L-Fuconate <=> 2-Dehydro-3-deoxy-L-fuconate. L-Fuconate <=> 2-Dehydro-3-deoxy-L-fuconate + H2O (R03688, EC 4.2.1.68). Catalysed by L-fuconate dehydratase: SL103_11155.
  1D-chiro-Inositol <=> 1-Keto-D-chiro-inositol. 1D-chiro-Inositol + NAD+ <=> 1-Keto-D-chiro-inositol + NADH + H+ (R09951, EC 1.1.1.369). Catalysed by myo-inositol 2-dehydrogenase / D-chiro-inositol 1-dehydrogenase: SL103_05555, SL103_05585.
  Methanesulfonic acid <=> Sulfite. Methanesulfonic acid + Reduced FMN + Oxygen <=> FMN + Sulfite + H2O + Formaldehyde (R10206, EC 1.14.14.34, 1.14.14.5). Catalysed by FMN reductase: SL103_22875, SL103_24655; alkanesulfonate monooxygenase: SL103_11360, SL103_22690, SL103_22885.
  3,24-Dioxocholest-4-en-26-oyl-CoA <=> 3-Oxochol-4-en-24-oyl-CoA. 3,24-Dioxocholest-4-en-26-oyl-CoA + CoA <=> 3-Oxochol-4-en-24-oyl-CoA + Propanoyl-CoA (R13467, EC 2.3.1.16). Catalysed by acetyl-CoA acyltransferase: SL103_07530, SL103_15010, SL103_07640, SL103_26170.
  3,22-Dioxochol-4-en-24-oyl-CoA <=> 3-Oxopregnene-20-carboxyl-CoA. 3,22-Dioxochol-4-en-24-oyl-CoA + CoA <=> 3-Oxopregnene-20-carboxyl-CoA + Acetyl-CoA (R13471, EC 2.3.1.16). Catalysed by acetyl-CoA acyltransferase: SL103_07530, SL103_15010, SL103_07640, SL103_26170.
  3-Oxo-4,17-pregnadiene-20-carboxyl-CoA <=> 17-Hydroxy-3-oxo-4-pregnene-20-carboxyl-CoA. 3-Oxo-4,17-pregnadiene-20-carboxyl-CoA + H2O <=> 17-Hydroxy-3-oxo-4-pregnene-20-carboxyl-CoA (R13473, EC 4.2.1.-). Catalysed by 3-oxo-4,17-pregnadiene-20-carboxyl-CoA hydratase beta subunit: SL103_35015.
  3-[(3aS,4S,5R,7aS)-5-Hydroxy-7a-methyl-1-oxooctahydro-1H-inden-4-yl]-3-oxopropanoyl-CoA <=> (3aS,4S,5R,7aS)-5-Hydroxy-7a-methyl-1-oxooctahydro-1H-indene-4-carboxyl-CoA + Acetyl-CoA. 3-[(3aS,4S,5R,7aS)-5-Hydroxy-7a-methyl-1-oxooctahydro-1H-inden-4-yl]-3-oxopropanoyl-CoA + CoA <=> (3aS,4S,5R,7aS)-5-Hydroxy-7a-methyl-1-oxooctahydro-1H-indene-4-carboxyl-CoA + Acetyl-CoA (R13479, EC 2.3.1.16). Catalysed by acetyl-CoA acyltransferase: SL103_07530, SL103_15010, SL103_07640, SL103_26170.
  9-Carboxy-6-methyl-3,7-dioxononanoyl-CoA <=> 7-Carboxy-4-methyl-5-oxoheptanoyl-CoA. 9-Carboxy-6-methyl-3,7-dioxononanoyl-CoA + CoA <=> 7-Carboxy-4-methyl-5-oxoheptanoyl-CoA + Acetyl-CoA (R13483, EC 2.3.1.16). Catalysed by acetyl-CoA acyltransferase: SL103_07530, SL103_15010, SL103_07640, SL103_26170.

## Other genes on the map
  SL103_22865: dimethylsulfone monooxygenase [K17228; EC 1.14.14.35]

This pathway is Microbial metabolism in diverse environments - Streptomyces lydicus 103.
KEGG pathway slc01120

## Modules complete in this genome
  Ectoine biosynthesis, aspartate => ectoine (M00033)
  Pentose phosphate pathway (Pentose phosphate cycle) (M00004)
  Pentose phosphate pathway, oxidative phase, glucose-6P => ribulose-5P (M00006)
  Pentose phosphate pathway, non-oxidative phase, fructose-6P => ribose-5P (M00007)
  Assimilatory sulfate reduction, sulfate => H2S (M00176)
  Phosphate acetyltransferase-acetate kinase pathway, acetyl-CoA => acetate (M00579)
  CAM (Crassulacean acid metabolism), dark (M00168)
